A KEGG organism pathway
Organism: Burkholderia sp. MS455 (Prokaryotes > Bacteria > Betaproteobacteria > Burkholderia)
The steps and any description are KEGG's general ones. This genome's genes are matched to them by orthology.
Only part of this genome's gene assignments is listed here.

[Reaction sequence 1 (genes listed for only part of it)]
1. L-Aspartate => Iminoaspartate. Reaction R00481 or R07410 or R07407.
2. Iminoaspartate => Quinolinate. Quinolinate + 2 H2O + Orthophosphate <=> Iminoaspartate + Glycerone phosphate (R04292, EC 2.5.1.72). Catalysed by quinolinate synthase: nadA (FPJ27_33030).
3. Quinolinate => Nicotinate D-ribonucleotide. Reaction R03348.
4. Nicotinate D-ribonucleotide <=> Deamino-NAD+. ATP + Nicotinate D-ribonucleotide <=> Diphosphate + Deamino-NAD+ (R03005, EC 2.7.7.18). Catalysed by nicotinate-nucleotide adenylyltransferase: FPJ27_31920.
5. Deamino-NAD+ => NAD+. ATP + Deamino-NAD+ + Ammonia <=> AMP + Diphosphate + NAD+ (R00189, EC 6.3.1.5). Catalysed by NAD+ synthase: nadE (FPJ27_17875).

[Further reactions]
* Nicotinate D-ribonucleotide <=> Nicotinate. Nicotinate D-ribonucleotide + Diphosphate + ADP + Orthophosphate <=> Nicotinate + 5-Phospho-alpha-D-ribose 1-diphosphate + ATP + H2O + H+ (R01724, EC 6.3.4.21). Catalysed by nicotinate phosphoribosyltransferase: pncB (FPJ27_25035).
* Nicotinate D-ribonucleotide => Nicotinate D-ribonucleoside. Nicotinate D-ribonucleotide + H2O <=> Nicotinate D-ribonucleoside + Orthophosphate (R03346, EC 3.1.3.5). Catalysed by 5'/3'-nucleotidase: surE (FPJ27_05575), surE (FPJ27_29325).
* Nicotinamide => Nicotinate. Nicotinamide + H2O <=> Nicotinate + Ammonia (R01268, EC 3.5.1.19). Catalysed by nicotinamidase/pyrazinamidase: pncA (FPJ27_29765).
* Nicotinamide D-ribonucleotide <=> NAD+. ATP + Nicotinamide D-ribonucleotide <=> Diphosphate + NAD+ (R00137, EC 2.7.7.18). Catalysed by nicotinate-nucleotide adenylyltransferase: FPJ27_31920.
* Nicotinamide D-ribonucleotide => Nicotinamide-beta-riboside. Nicotinamide D-ribonucleotide + H2O <=> Nicotinamide-beta-riboside + Orthophosphate (R02323, EC 3.1.3.5). Catalysed by 5'/3'-nucleotidase: surE.

The pathway described above: Nicotinate and nicotinamide metabolism - Burkholderia sp. MS455
KEGG pathway buv00760
Class: Metabolism > Metabolism of cofactors and vitamins
